AGORA2 Enterococcus faecalis Fly1, a genome-scale metabolic model of Enterococcus faecalis Fly1: subsystems with one or two reactions

- L-3-Cyanoalanine + 2 H+ ⇌ 3-Aminopropiononitrile + CO2 in the cytosol. 3-cyano-L-alanine carboxy-lyase (3-aminopropiononitrile-forming), encoded by WP_002376230.1.
- (Z)-Phenylacetaldehyde oxime ⇌ Benzyl cyanide + H2O in the cytosol. (Z)-phenylacetaldehyde-oxime hydro-lyase, encoded by EFKG_RS07775 or WP_002376050.1.
Subsystem: Cyanoamino acid metabolism

- 3-hydroxypropanoyl-CoA(4-) ⇌ H2O + acryloyl-CoA(4-) in the cytosol. 3-Hydroxypropionyl-CoA hydro-lyase, encoded by WP_002357164.1.
Subsystem: Carbon fixation pathways in prokaryotes

- 4-nitrophenyl phosphate(2-) + H2O → H+ + phosphate + 4-Hydroxynitrobenzene, p-Nitrophenol in the cytosol. 4-Nitrophenyl phosphate phosphohydrolase (EC 3.1.3.1, 3.1.3.2, 3.1.3.41), encoded by WP_002377189.1 or WP_002375692.1 or EFKG_RS05565.
Subsystem: Aminobenzoate degradation

- Acetyl-CoA + Pseudotropine ⇌ Acetylpseudotropine + CoA in the cytosol. acetyl-CoA:pseudotropine O-acetyltransferase, encoded by EFKG_RS14390.
- Acyl coenzyme A + Pseudotropine ⇌ CoA + H+ + O-Acylpseudotropine in the cytosol. acyl-CoA:pseudotropine O-acyltransferase, encoded by EFKG_RS14390.
Subsystem: Tropane, piperidine and pyridine alkaloid biosynthesis

- L-ascorbate-6-phosphate + H2O → 3-keto-L-gulonate-6-phosphate + H+ in the cytosol. L-ascorbate 6-phosphate lactonase (EC 3.1.1.-), encoded by EFKG_RS17035.
- D-Galactarate → 5-Dehydro-4-deoxy-D-glucarate + H2O in the cytosol. galactarate dehydratase (EC 4.2.1.42), encoded by WP_002359895.1 or EFKG_RS12595.
Subsystem: Ascorbate and aldarate metabolism

- Biuret + H2O ⇌ Allophanate + Ammonium in the cytosol. biuret amidohydrolase, encoded by WP_002371656.1 or WP_002354981.1 or EFKG_RS04835 or EFKG_RS05135.
- Biuret + H2O + H+ ⇌ CO2 + Ammonium + Urea in the cytosol. Biuret amidohydrolase, encoded by EFKG_RS05135 or WP_002354981.1 or WP_002371656.1 or EFKG_RS04835.
Subsystem: Atrazine degradation

- (3S)-Citryl-CoA ⇌ Acetyl-CoA + H+ + Oxaloacetate in the cytosol. (3S)-citryl-CoA oxaloacetate-lyase (acetyl-CoA-forming), encoded by WP_002375722.1.
- 2-Oxobutanoate + CO2 ⇌ H+ + Methyloxaloacetate in the cytosol. methyloxaloacetate carboxy-lyase (2-oxobutanoate-forming), encoded by EFKG_RS08015 or WP_002355778.1.
Subsystem: C5-branched dibasic acid metabolism

- trans-caffeate + H+ ⇌ 3,4-Dihydroxystyrene + CO2 in the cytosol. Caffeate carboxy-lyase, encoded by WP_002376230.1.
Subsystem: Caffeine metabolism

- 4-Methylmuconolactone ⇌ 3-Methylmuconolactone in the cytosol. 4-Carboxymethyl-4-methylbut-2-en-1,4-olide methylmutase, encoded by WP_002377220.1.
Subsystem: Toluene degradation

- 2,3-Dimethylmalate ⇌ Propionate + Pyruvate in the cytosol. 2,3-Dimethylmalate pyruvate-lyase, encoded by WP_002361188.1.
Subsystem: Nicotine degradation

- (4R,5S)-4,5,6-trihydroxy-2,3-dioxohexanoate + H2O → CO2 + L-lyxonate in the cytosol. 2, 3-Dioxo-L-Gulonate Decarboxylase (L-Lyxonate-Forming) (EC 4.1.1.-), encoded by WP_002376230.1.
- (4R,5S)-4,5,6-trihydroxy-2,3-dioxohexanoate + H2O → CO2 + L-xylonate in the cytosol. 2, 3-Dioxo-L-Gulonate Decarboxylase (L-Xylonate-Forming) (EC 4.1.1.-), encoded by WP_002376230.1.
Subsystem: Vitamin C metabolism

- H2O + Lactulose → D-Fructose + D-Galactose in the cytosol. B-galactosidase (Lactulose), encoded by 565649.5.507_15.peg.
Subsystem: Heparan sulfate degradation

- Glycodeoxycholic Acid + H2O → deoxycholic acid + Glycine + H+ in the extracellular space. Glycodeoxycholate hydrolysis by bile salt hydrolase (EC 3.5.1.24), encoded by WP_002377180.1 or WP_025187217.1 or WP_025187304.1 or EFKG_RS15235 or WP_002376403.1 or WP_025187323.1 or WP_002366997.1 or WP_002357562.1.
- H2O + Taurodeoxycholic acid → deoxycholic acid + Taurine in the extracellular space. Taurodeoxycholate hydrolysis by bile salt hydrolase (EC 3.5.1.24), encoded by EFKG_RS15235 or WP_002357562.1 or WP_002366997.1 or WP_025187323.1 or WP_002376403.1 or WP_002377180.1 or WP_025187304.1 or WP_025187217.1.
Subsystem: Bile acid metabolism

- Geranyl diphosphate + H2O ⇌ (3R)-Linalool + Diphosphate in the cytosol. geranyl-diphosphate diphosphate-lyase [(3R)-linalool-forming], encoded by EFKG_RS08190 or WP_002355823.1.
- H2O + NAD+ + trans-Citral ⇌ Geranic acid + 2 H+ + NADH in the cytosol. geranial:NAD+ oxidoreductase, encoded by EFKG_RS16755 or WP_002377801.1.
Subsystem: Geraniol degradation

- L-Glutamyl-tRNA(Glu) + H+ + NADPH → L-Glutamate 1-semialdehyde + NADP+ + tRNA (Glu) in the cytosol. glutamyl-tRNA reductase (EC 1.2.1.70), no gene assigned.
- ATP + L-glutamate + tRNA (Glu) → AMP + L-Glutamyl-tRNA(Glu) + Diphosphate in the cytosol. Glutamyl-tRNA synthetase (EC 6.1.1.17), encoded by EFKG_RS09190.
Subsystem: tRNA Charging

- GTP + H2O → 7,8-dihydroneopterin 3-triphosphate(4-) + Formate + H+ in the cytosol. GTP Cyclohydrolase I (EC 3.5.4.16), encoded by 565649.5.166_1.peg.
Subsystem: Tetrahydrobiopterin metabolism

- 2-Hydroxy-3-carboxy-6-oxo-7-methylocta-2,4-dienoate + H+ ⇌ 2-Hydroxy-6-oxo-7-methylocta-2,4-dienoate + CO2 in the cytosol. 2-Hydroxy-3-carboxy-6-oxo-7-methylocta-2,4-dienoate carboxy-lyase, encoded by WP_002376230.1.
Subsystem: Xylene degradation

- gibberellin A1(1-) + H2O → GA2 + D-Galactose in the cytosol. Beta-Galactosidase (EC 3.2.1.23), encoded by WP_002377210.1 or WP_033623795.1 or EFKG_RS13710.
Subsystem: Glycosphingolipid metabolism

- H2O + Isochorismate → 2,3-Dihydro-2,3-dihydroxybenzoate + Pyruvate in the cytosol. isochorismatase (EC 3.3.2.1), encoded by WP_002375480.1.
Subsystem: Biosynthesis of siderophore group nonribosomal peptides

- CTP + 3-Deoxy-D-manno-2-octulosonate → CMP-3-deoxy-D-manno-octulosonate + Diphosphate in the cytosol. 3-deoxy-manno-octulosonate cytidylyltransferase (EC 2.7.7.38), encoded by WP_002376658.1 or EFKG_RS11385.
- dTDP-4-dehydro-6-deoxy-L-mannose(2-) + H+ + NADPH ⇌ dTDP-L-rhamnose + NADP+ in the cytosol. dTDP-4-dehydrorhamnose reductase, reversible (EC 1.1.1.133), encoded by EFKG_RS12600 or EFKG_RS12600.
Subsystem: Lipopolysaccharide biosynthesis

- Protein serine ⇌ [Protein]-D-serine in the cytosol. [Protein]-L-serine epimerase, encoded by WP_002388806.1 or EFKG_RS17055.
- ATP + Protein histidine → ADP + H+ + Protein N-pros-phosphohistidine in the cytosol. ATP:protein-L-histidine N(pi)-phosphotransferase, encoded by EFKG_RS13030 or WP_002357064.1.
Subsystem: Histone phosphorylation

- cis-2-Methyl-5-isopropylhexa-2,5-dienal + H2O + NAD+ ⇌ cis-2-Methyl-5-isopropylhexa-2,5-dienoic acid + 2 H+ + NADH in the cytosol. cis-2-Methyl-5-isopropylhexa-2,5-dienal dehydrogenase, encoded by WP_002377801.1 or EFKG_RS16755.
- H2O + NAD+ + trans-2-Methyl-5-isopropylhexa-2,5-dienal ⇌ 2 H+ + NADH + trans-2-Methyl-5-isopropylhexa-2,5-dienoic acid in the cytosol. trans-2-Methyl-5-isopropylhexa-2,5-dienal dehydrogenase, encoded by EFKG_RS16755 or WP_002377801.1.
Subsystem: Limonene and pinene degradation

- H2O + N-Methyl-2-oxoglutaramate ⇌ 2-Oxoglutarate + methylammonium in the cytosol. N-Methyl-2-oxoglutaramate methylamidohydrolase, encoded by WP_002375961.1.
Subsystem: Primary amine metabolism

- Acetaldehyde + CO2 → H+ + 3-oxopropanoate in the cytosol. 3-oxopropanoate synthase (EC 4.1.1.-), encoded by WP_002376230.1.
Subsystem: Chloroalkane and chloroalkene degradation

- H+ + Oxaloacetate → CO2 + Pyruvate in the cytosol. Oxaloacetate Decarboxylase (EC 1.1.1.38, 1.1.1.40, 4.1.1.-, 4.1.1.3), encoded by EFKG_RS08890 or EFKG_RS08930 or EFKG_RS08925 or EFKG_RS08885 or (WP_002355778.1 or EFKG_RS08015).
- ATP + D-glycerate → 3-Phospho-D-glycerate + ADP + H+ in the cytosol. ATP:(R)-Glycerate 3-Phosphotransferase Ec:2.7.1.31, encoded by EFKG_RS10845 or EFKG_RS12660 or WP_002356517.1.
Subsystem: Unassigned

- H2O + Diphosphate → H+ + 2 phosphate in the cytosol. Inorganic Diphosphatase (EC 3.6.1.1), encoded by WP_002377365.1 or EFKG_RS14630.
Subsystem: Oxidative phosphorylation

- ATP + Lipoate ⇌ lipoyl-AMP(1-) + Diphosphate in the cytosol. RE1944 (EC 2.3.1.65), encoded by EFKG_RS10410 or EFKG_RS06840.
Subsystem: Lipoate metabolism

- H2O + Hypotaurine + NAD+ ⇌ H+ + NADH + Taurine in the cytosol. Hypotaurine:NAD+ Oxidoreductase, encoded by WP_002375431.1.
- L-arginine + Taurine ⇌ Ornithine + Taurocyamine in the cytosol. L-arginine:taurine amidinotransferase, encoded by EFKG_RS08825.
Subsystem: Taurine and hypotaurine metabolism

- N-[(R)-pantothenoyl]-L-cysteinate + ATP ⇌ N-((R)-4-Phosphopantothenoyl)-L-cysteine + ADP + H+ in the cytosol. ATP:Pantothenate 4-Phosphotransferase (EC 2.7.1.33), encoded by EFKG_RS09505.
Subsystem: CoA catabolism

- NAD+ + 5beta-cholestane-3alpha,7alpha,26-triol ⇌ H+ + NADH + 3alpha,7alpha-dihydroxy-5beta-cholestan-26-al in the cytosol. Alcohol Dehydrogenase Bile Acid Biosynthesis, encoded by WP_002375532.1 or EFKG_RS08000 or WP_002377344.1 or EFKG_RS13555 or EFKG_RS14520 or WP_002363984.1.
Subsystem: Bile acid synthesis